KBase model GCF_000190435.1: Lipopolysaccharide biosynthesis
Organism: Sphaerochaeta globosa str. Buddy
18 reactions and 1 gene.
The model file names no subsystems; reactions are grouped by the subsystem or pathway that their identifiers have in BiGG, VMH, KEGG or MetaCyc, so a group may be only a fragment of its pathway.

- Sedoheptulose7-phosphate => D-Glycero-D-manno-heptose7-phosphate in the cytosol. D-glycero-beta-D-manno-heptose-7-phosphate aldose-ketose-isomerase (EC 5.3.1.28), no gene assigned.
- ATP + D-Glycero-D-manno-heptose7-phosphate => ADP + H+ + D-Glycero-D-manno-heptose1-7-bisphosphate in the cytosol. ATP:D-glycero-beta-D-manno-heptose 7-phosphate 1-phosphotransferase (EC 2.7.1.167), no gene assigned.
- H2O + D-Glycero-D-manno-heptose1-7-bisphosphate => Phosphate + D-Glycero-D-manno-heptose1-phosphate in the cytosol. D-glycero-beta-D-manno-heptose 1,7-bisphosphate 7-phosphohydrolase (EC 3.1.3.82), no gene assigned.
- ATP + D-Glycero-D-manno-heptose1-phosphate => PPi + ADP-D-glycero-D-manno-heptose in the cytosol. ATP:D-glycero-beta-D-manno-heptose 1-phosphate adenylyltransferase (EC 2.7.7.70), no gene assigned.
- ADP-D-glycero-D-manno-heptose => ADP-L-glycero-D-manno-heptose in the cytosol. ADP-D-glycero-D-manno-heptose 6-epimerase (EC 5.1.3.20), no gene assigned.
- H2O + Phosphoenolpyruvate + D-Arabinose5-phosphate => Phosphate + 3-Deoxy-D-manno-octulosonate8-phosphate in the cytosol. phosphoenolpyruvate:D-arabinose-5-phosphate C-(1-carboxyvinyl)transferase (phosphate-hydrolysing, 2-carboxy-2-oxoethyl-forming) (EC 2.5.1.55, 4.1.2.16), no gene assigned.
- H2O + 3-Deoxy-D-manno-octulosonate8-phosphate => Phosphate + KDO in the cytosol. 3-Deoxy-D-manno-octulosonate-8-phosphate 8-phosphohydrolase (EC 3.1.3.45), encoded by SPIBUDDY_RS12270.
- CTP + KDO => PPi + H+ + CMP-KDO in the cytosol. CTP:3-deoxy-D-manno-octulosonate cytidylyltransferase (EC 2.7.7.38), no gene assigned.
- CMP-KDO + Lipid IV(A) => CMP + H+ + KDO-lipid IV(A) in the cytosol. CMP-3-deoxy-D-manno-oct-2-ulosonate:lipid IVA 3-deoxy-D-manno-oct-2-ulosonate transferase (EC 2.4.99.12), no gene assigned.
- CMP-KDO + KDO-lipid IV(A) => CMP + H+ + kdo2-lipid iva in the cytosol. CMP-3-deoxy-D-manno-oct-2-ulosonate:(KDO)-lipid IVA 3-deoxy-D-manno-oct-2-ulosonate transferase (EC 2.4.99.13), no gene assigned.
- kdo2-lipid iva + Dodecanoyl-ACP => Lauroyl-KDO2-lipid IV(A) + ACP in the cytosol. Endotoxin Synthesis (lauroyl transferase) (EC 2.3.1.-, 2.3.1.241), no gene assigned.
- Lauroyl-KDO2-lipid IV(A) + Myristoyl-ACP => kdo2-lipid a + ACP in the cytosol. Endotoxin Synthesis (myristoyl transferase) (EC 2.3.1.-), no gene assigned.
- UDP-N-acetylglucosamine + H+ + HMA => UDP-3-O-(beta-hydroxymyristoyl)-N-acetylglucosamine + ACP in the cytosol. (R)-3-Hydroxytetradecanoly-[acyl-carrier-protein]:UDP-N-acetyl-glucosamine 3-O-(3-hydroxytetradecanoyl)transferase (EC 2.3.1.129), no gene assigned.
- H2O + UDP-3-O-(beta-hydroxymyristoyl)-N-acetylglucosamine => Acetate + UDP-3-O-(beta-hydroxymyristoyl)-D-glucosamine in the cytosol. UDP-3-O-[(3R)-3-hydroxymyristoyl]-N-acetylglucosamine amidohydrolase (EC 3.5.1.108), no gene assigned.
- UDP-3-O-(beta-hydroxymyristoyl)-D-glucosamine + HMA => UDP-2,3-bis(3-hydroxytetradecanoyl)glucosamine + ACP in the cytosol. (3R)-3-hydroxymyristoyl-[acyl-carrier protein]:UDP-3-O-[(3R)-3-hydroxymyristoyl]-alpha-D-glucosamine N-acetyltransferase (EC 2.3.1.191), no gene assigned.
- UDP-2,3-bis(3-hydroxytetradecanoyl)glucosamine + Lipid X => UDP + Lipid A disaccharide in the cytosol. UDP-2,3-bis(3-hydroxytetradecanoyl)glucosamine:2,3-bis-(3-hydroxytetradecanoyl)-alpha-D-glucosaminyl-1-phosphate 2,3-bis(3-hydroxytetradecanoyl)-glucosaminyltransferase (EC 2.4.1.182), no gene assigned.
- ATP + Lipid A disaccharide => ADP + H+ + Lipid IV(A) in the cytosol. ATP:2,3,2',3'-tetrakis(3-hydroxytetradecanoyl)-D-glucosaminyl-beta-D-1,6-glucosaminyl-alpha-phosphate 4-O'-phosphotransferase (EC 2.7.1.130), no gene assigned.
- H2O + UDP-2,3-bis(3-hydroxytetradecanoyl)glucosamine => 2 H+ + UMP + Lipid X in the cytosol. UDP-2,3-bis[(3R)-3-hydroxymyristoyl]-alpha-D-glucosamine 2,3-bis[(3R)-3-hydroxymyristoyl]-beta-D-glucosaminyl 1-phosphate phosphohydrolase (EC 3.6.1.54), no gene assigned.